# Biosynthesis of secondary metabolites - Pseudomonas promysalinigenes (part 1 of 2)
KEGG pathway pprg01110
Organism: Pseudomonas promysalinigenes (Prokaryotes > Bacteria > other Gammaproteobacteria > Pseudomonas)
Projected from a reference pathway through KEGG orthologs, so not all of it need apply to this organism.
Only part of this genome's gene assignments is listed here.
Class: Pathway map

Heme biosynthesis, plants and bacteria, glutamate => heme (module M00121, complete in this genome):
Step 1: L-Glutamate <=> L-Glutamyl-tRNA(Glu). tRNA(Glu) + L-Glutamate + ATP <=> L-Glutamyl-tRNA(Glu) + Diphosphate + AMP (R05578, EC 6.1.1.17). Catalysed by glutamyl-tRNA synthetase: gltX (HU725_007055).
Step 2: L-Glutamyl-tRNA(Glu) <=> (S)-4-Amino-5-oxopentanoate. L-Glutamyl-tRNA(Glu) + NADPH + H+ <=> (S)-4-Amino-5-oxopentanoate + tRNA(Glu) + NADP+ (R04109, EC 1.2.1.70). Catalysed by glutamyl-tRNA reductase: hemA (HU725_019310).
Step 3: (S)-4-Amino-5-oxopentanoate <=> 5-Aminolevulinate. 5-Aminolevulinate <=> (S)-4-Amino-5-oxopentanoate (R02272, EC 5.4.3.8). Catalysed by glutamate-1-semialdehyde 2,1-aminomutase: hemL (HU725_002910).
Step 4: 5-Aminolevulinate <=> Porphobilinogen. 2 5-Aminolevulinate <=> Porphobilinogen + 2 H2O (R00036, EC 4.2.1.24). Catalysed by porphobilinogen synthase: hemB (HU725_009810).
Step 5: Porphobilinogen <=> Hydroxymethylbilane. 4 Porphobilinogen + H2O <=> Hydroxymethylbilane + 4 Ammonia (R00084, EC 2.5.1.61). Catalysed by hydroxymethylbilane synthase: hemC (HU725_000835).
Step 6: Hydroxymethylbilane <=> Uroporphyrinogen III. Hydroxymethylbilane <=> Uroporphyrinogen III + H2O (R03165, EC 4.2.1.75). Catalysed by uroporphyrinogen-III synthase: HU725_000840.
Step 7: Uroporphyrinogen III <=> Coproporphyrinogen III. Uroporphyrinogen III <=> Coproporphyrinogen III + 4 CO2 (R03197, EC 4.1.1.37). Catalysed by uroporphyrinogen decarboxylase: hemE (HU725_021405).
Step 8: Coproporphyrinogen III <=> Protoporphyrinogen IX. Coproporphyrinogen III + Oxygen <=> Protoporphyrinogen IX + 2 CO2 + 2 H2O (R03220, EC 1.3.3.3). Catalysed by coproporphyrinogen III oxidase: hemF (HU725_000135). Alternatively: Coproporphyrinogen III + 2 S-Adenosyl-L-methionine <=> Protoporphyrinogen IX + 2 CO2 + 2 L-Methionine + 2 5'-Deoxyadenosine (R06895, EC 1.3.98.3). Catalysed by oxygen-independent coproporphyrinogen III oxidase: hemN (HU725_015455).
Step 9: Protoporphyrinogen IX => Protoporphyrin. Protoporphyrinogen IX + 3 Acceptor <=> Protoporphyrin + 3 Reduced acceptor (R12605, EC 1.3.99.-). Catalysed by protoporphyrinogen IX oxidase: hemJ (HU725_002145).
Step 10: Protoporphyrin <=> Heme. Protoporphyrin + Fe2+ <=> Heme + 2 H+ (R00310, EC 4.98.1.1). Catalysed by protoporphyrin/coproporphyrin ferrochelatase: hemH (HU725_019250).

Histidine biosynthesis, PRPP => histidine (module M00026, complete in this genome):
Step 1: 5-Phospho-alpha-D-ribose 1-diphosphate <=> 1-(5-Phospho-D-ribosyl)-ATP. 1-(5-Phospho-D-ribosyl)-ATP + Diphosphate <=> ATP + 5-Phospho-alpha-D-ribose 1-diphosphate (R01071, EC 2.4.2.17). Catalysed by ATP phosphoribosyltransferase regulatory subunit: HU725_020465.
Step 2: 1-(5-Phospho-D-ribosyl)-ATP <=> Phosphoribosyl-AMP. Reaction R04035.
Step 3: Phosphoribosyl-AMP <=> 5-(5-Phospho-D-ribosylaminoformimino)-1-(5-phosphoribosyl)-imidazole-4-carboxamide. Phosphoribosyl-AMP + H2O <=> 5-(5-Phospho-D-ribosylaminoformimino)-1-(5-phosphoribosyl)-imidazole-4-carboxamide (R04037, EC 3.5.4.19). Catalysed by phosphoribosyl-AMP cyclohydrolase: hisI (HU725_021090).
Step 4: 5-(5-Phospho-D-ribosylaminoformimino)-1-(5-phosphoribosyl)-imidazole-4-carboxamide <=> N-(5'-Phospho-D-1'-ribulosylformimino)-5-amino-1-(5''-phospho-D-ribosyl)-4-imidazolecarboxamide (R04640, EC 5.3.1.16). Catalysed by phosphoribosylformimino-5-aminoimidazole carboxamide ribotide isomerase: hisA (HU725_001415).
Step 5: N-(5'-Phospho-D-1'-ribulosylformimino)-5-amino-1-(5''-phospho-D-ribosyl)-4-imidazolecarboxamide <=> D-erythro-1-(Imidazol-4-yl)glycerol 3-phosphate. N-(5'-Phospho-D-1'-ribulosylformimino)-5-amino-1-(5''-phospho-D-ribosyl)-4-imidazolecarboxamide + L-Glutamine <=> D-erythro-1-(Imidazol-4-yl)glycerol 3-phosphate + 1-(5'-Phosphoribosyl)-5-amino-4-imidazolecarboxamide + L-Glutamate (R04558, EC 4.3.2.10). Catalysed by imidazole glycerol-phosphate synthase subunit HisF: hisF (HU725_001420); imidazole glycerol-phosphate synthase subunit HisH: hisH (HU725_001405).
Step 6: D-erythro-1-(Imidazol-4-yl)glycerol 3-phosphate <=> 3-(Imidazol-4-yl)-2-oxopropyl phosphate. D-erythro-1-(Imidazol-4-yl)glycerol 3-phosphate <=> 3-(Imidazol-4-yl)-2-oxopropyl phosphate + H2O (R03457, EC 4.2.1.19). Catalysed by imidazoleglycerol-phosphate dehydratase: hisB (HU725_001400).
Step 7: 3-(Imidazol-4-yl)-2-oxopropyl phosphate <=> L-Histidinol phosphate. L-Histidinol phosphate + 2-Oxoglutarate <=> 3-(Imidazol-4-yl)-2-oxopropyl phosphate + L-Glutamate (R03243, EC 2.6.1.9). Catalysed by histidinol-phosphate aminotransferase: hisC (HU725_018340).
Step 8: L-Histidinol phosphate <=> L-Histidinol. L-Histidinol phosphate + H2O <=> L-Histidinol + Orthophosphate (R03013, EC 3.1.3.15). Catalysed by histidinol-phosphatase: hisN (HU725_010615).
Step 9: L-Histidinol <=> L-Histidinal. L-Histidinol + NAD+ <=> L-Histidinal + NADH + H+ (R03012, EC 1.1.1.23). Catalysed by histidinol dehydrogenase: hisD (HU725_018345).
Step 10: L-Histidinal <=> L-Histidine. L-Histidinal + H2O + NAD+ <=> L-Histidine + NADH + H+ (R01163, EC 1.1.1.23). Catalysed by histidinol dehydrogenase: hisD.

Valine/isoleucine biosynthesis, pyruvate => valine / 2-oxobutanoate => isoleucine (module M00019, complete in this genome):
Step 1: Pyruvate <=> (S)-2-Acetolactate. (S)-2-Acetolactate + CO2 <=> 2 Pyruvate (R00226, EC 2.2.1.6). Catalysed by acetolactate synthase I/III small subunit: ilvN (HU725_003520).
Step 2: (S)-2-Acetolactate <=> 3-Hydroxy-3-methyl-2-oxobutanoic acid (R05071, EC 1.1.1.86). Catalysed by ketol-acid reductoisomerase: ilvC (HU725_003525).
Step 3: 3-Hydroxy-3-methyl-2-oxobutanoic acid <=> (R)-2,3-Dihydroxy-3-methylbutanoate. (R)-2,3-Dihydroxy-3-methylbutanoate + NADP+ <=> 3-Hydroxy-3-methyl-2-oxobutanoic acid + NADPH + H+ (R04440, EC 1.1.1.86). Catalysed by ketol-acid reductoisomerase: ilvC.
* Alternative to steps 2-3: (S)-2-Acetolactate => (R)-2,3-Dihydroxy-3-methylbutanoate. (R)-2,3-Dihydroxy-3-methylbutanoate + NADP+ <=> (S)-2-Acetolactate + NADPH + H+ (R04439, EC 1.1.1.86). Catalysed by ketol-acid reductoisomerase: ilvC.
Step 4: (R)-2,3-Dihydroxy-3-methylbutanoate <=> 3-Methyl-2-oxobutanoic acid. (R)-2,3-Dihydroxy-3-methylbutanoate <=> 3-Methyl-2-oxobutanoic acid + H2O (R04441, EC 4.2.1.9). Catalysed by dihydroxy-acid dehydratase: ilvD (HU725_021665).
Step 5: 3-Methyl-2-oxobutanoic acid <=> L-Valine. Reaction R01214.
Step 6: New starting compound: 2-Oxobutanoate <=> (S)-2-Aceto-2-hydroxybutanoate. Pyruvate + 2-Oxobutanoate <=> (S)-2-Aceto-2-hydroxybutanoate + CO2 (R08648, EC 2.2.1.6). Catalysed by acetolactate synthase I/III small subunit: ilvN.
Step 7: (S)-2-Aceto-2-hydroxybutanoate <=> (R)-3-Hydroxy-3-methyl-2-oxopentanoate (R05069, EC 1.1.1.86). Catalysed by ketol-acid reductoisomerase: ilvC.
Step 8: (R)-3-Hydroxy-3-methyl-2-oxopentanoate <=> (R)-2,3-Dihydroxy-3-methylpentanoate. (R)-2,3-Dihydroxy-3-methylpentanoate + NADP+ <=> (R)-3-Hydroxy-3-methyl-2-oxopentanoate + NADPH + H+ (R05068, EC 1.1.1.86). Catalysed by ketol-acid reductoisomerase: ilvC.
Step 9: (R)-2,3-Dihydroxy-3-methylpentanoate <=> (S)-3-Methyl-2-oxopentanoic acid. (R)-2,3-Dihydroxy-3-methylpentanoate <=> (S)-3-Methyl-2-oxopentanoic acid + H2O (R05070, EC 4.2.1.9). Catalysed by dihydroxy-acid dehydratase: ilvD.
Step 10: (S)-3-Methyl-2-oxopentanoic acid <=> L-Isoleucine. Reaction R02199.

Ubiquinone biosynthesis, prokaryotes, chorismate (+ polyprenyl-PP) => ubiquinol (module M00117, complete in this genome):
Step 1: Chorismate <=> 4-Hydroxybenzoate. 4-Hydroxybenzoate + Pyruvate <=> Chorismate (R01302, EC 4.1.3.40). Catalysed by chorismate lyase: HU725_022430.
Step 2: 4-Hydroxybenzoate + all-trans-Polyprenyl diphosphate <=> 4-Hydroxy-3-polyprenylbenzoate. all-trans-Polyprenyl diphosphate + 4-Hydroxybenzoate <=> 4-Hydroxy-3-polyprenylbenzoate + Diphosphate (R05000, EC 2.5.1.39). Catalysed by 4-hydroxybenzoate polyprenyltransferase: ubiA (HU725_022435).
Step 3: 4-Hydroxy-3-polyprenylbenzoate <=> 2-Polyprenylphenol. 2-Polyprenylphenol + CO2 <=> 4-Hydroxy-3-polyprenylbenzoate (R04985, EC 4.1.1.98). Catalysed by 4-hydroxy-3-polyprenylbenzoate decarboxylase: ubiD (HU725_022055); flavin prenyltransferase: ubiX (HU725_002730).
Step 4: 2-Polyprenylphenol <=> 2-Polyprenyl-6-hydroxyphenol. Reaction R08768.
Step 5: 2-Polyprenyl-6-hydroxyphenol <=> 2-Polyprenyl-6-methoxyphenol. 2-Polyprenyl-6-hydroxyphenol + S-Adenosyl-L-methionine <=> 2-Polyprenyl-6-methoxyphenol + S-Adenosyl-L-homocysteine (R08769, EC 2.1.1.222). Catalysed by 2-polyprenyl-6-hydroxyphenyl methylase / 3-demethylubiquinone-9 3-methyltransferase: ubiG (HU725_006210).
Step 6: 2-Polyprenyl-6-methoxyphenol <=> 2-Methoxy-6-all-trans-polyprenyl-1,4-benzoquinol. 2-Polyprenyl-6-methoxyphenol + Oxygen <=> 2-Methoxy-6-all-trans-polyprenyl-1,4-benzoquinol + H2O (R12658, EC 1.14.13.-). Catalysed by 2-octaprenyl-6-methoxyphenol hydroxylase: ubiH (HU725_021990).
Step 7: 2-Methoxy-6-all-trans-polyprenyl-1,4-benzoquinol <=> 5-Methoxy-2-methyl-3-(all-trans-polyprenyl)benzene-1,4-diol. S-Adenosyl-L-methionine + 2-Methoxy-6-all-trans-polyprenyl-1,4-benzoquinol <=> S-Adenosyl-L-homocysteine + 5-Methoxy-2-methyl-3-(all-trans-polyprenyl)benzene-1,4-diol (R09737, EC 2.1.1.201). Catalysed by demethylmenaquinone methyltransferase / 2-methoxy-6-polyprenyl-1,4-benzoquinol methylase: ubiE (HU725_021075).
Step 8: 5-Methoxy-2-methyl-3-(all-trans-polyprenyl)benzene-1,4-diol <=> 3-Demethylubiquinol. 5-Methoxy-2-methyl-3-(all-trans-polyprenyl)benzene-1,4-diol + Reduced acceptor + Oxygen <=> 3-Demethylubiquinol + Acceptor + H2O (R12067, EC 1.14.99.60). Catalysed by 3-demethoxyubiquinol 3-hydroxylase: coq7 (HU725_002130).
Step 9: 3-Demethylubiquinol <=> Ubiquinol. S-Adenosyl-L-methionine + 3-Demethylubiquinol <=> S-Adenosyl-L-homocysteine + Ubiquinol (R12657, EC 2.1.1.64). Catalysed by 2-polyprenyl-6-hydroxyphenyl methylase / 3-demethylubiquinone-9 3-methyltransferase: ubiG.

Siroheme biosynthesis, glutamyl-tRNA => siroheme (module M00846, complete in this genome):
Step 1: L-Glutamyl-tRNA(Glu) <=> (S)-4-Amino-5-oxopentanoate. Reaction R04109 (hemA), as in step 2 of module M00121.
Step 2: (S)-4-Amino-5-oxopentanoate <=> 5-Aminolevulinate. Reaction R02272 (hemL), as in step 3 of module M00121.
Step 3: 5-Aminolevulinate <=> Porphobilinogen. Reaction R00036 (hemB), as in step 4 of module M00121.
Step 4: Porphobilinogen <=> Hydroxymethylbilane. Reaction R00084 (hemC), as in step 5 of module M00121.
Step 5: Hydroxymethylbilane <=> Uroporphyrinogen III. Reaction R03165 (HU725_000840), as in step 6 of module M00121.
Step 6: Uroporphyrinogen III <=> Precorrin 2. 2 S-Adenosyl-L-methionine + Uroporphyrinogen III <=> 2 S-Adenosyl-L-homocysteine + Precorrin 2 (R03194, EC 2.1.1.107). Catalysed by uroporphyrin-III C-methyltransferase / precorrin-2 dehydrogenase / sirohydrochlorin ferrochelatase: cysG (HU725_008735).
Step 7: Precorrin 2 <=> Sirohydrochlorin. Precorrin 2 + NAD+ <=> Sirohydrochlorin + NADH + H+ (R03947, EC 1.3.1.76). Catalysed by uroporphyrin-III C-methyltransferase / precorrin-2 dehydrogenase / sirohydrochlorin ferrochelatase: cysG.
Step 8: Sirohydrochlorin <=> Siroheme. Siroheme + 2 H+ <=> Fe2+ + Sirohydrochlorin (R02864, EC 4.99.1.4). Catalysed by uroporphyrin-III C-methyltransferase / precorrin-2 dehydrogenase / sirohydrochlorin ferrochelatase: cysG.

Riboflavin biosynthesis, plants and bacteria, GTP => riboflavin/FMN/FAD (module M00125, complete in this genome):
Step 1: GTP <=> 2,5-Diamino-6-(5-phospho-D-ribosylamino)pyrimidin-4(3H)-one. GTP + 4 H2O <=> Formate + 2,5-Diamino-6-(5-phospho-D-ribosylamino)pyrimidin-4(3H)-one + 2 Orthophosphate (R00425, EC 3.5.4.25). Catalysed by GTP cyclohydrolase II: ribA (HU725_002620); 3,4-dihydroxy 2-butanone 4-phosphate synthase / GTP cyclohydrolase II: HU725_009320.
Step 2: 2,5-Diamino-6-(5-phospho-D-ribosylamino)pyrimidin-4(3H)-one <=> 5-Amino-6-(5'-phosphoribosylamino)uracil. 2,5-Diamino-6-(5-phospho-D-ribosylamino)pyrimidin-4(3H)-one + H2O <=> 5-Amino-6-(5'-phosphoribosylamino)uracil + Ammonia (R03459, EC 3.5.4.26). Catalysed by diaminohydroxyphosphoribosylaminopyrimidine deaminase / 5-amino-6-(5-phosphoribosylamino)uracil reductase: ribD (HU725_002580).
Step 3: 5-Amino-6-(5'-phosphoribosylamino)uracil <=> 5-Amino-6-(5'-phospho-D-ribitylamino)uracil. 5-Amino-6-(5'-phospho-D-ribitylamino)uracil + NADP+ <=> 5-Amino-6-(5'-phosphoribosylamino)uracil + NADPH + H+ (R03458, EC 1.1.1.193). Catalysed by diaminohydroxyphosphoribosylaminopyrimidine deaminase / 5-amino-6-(5-phosphoribosylamino)uracil reductase: ribD.
Step 4: 5-Amino-6-(5'-phospho-D-ribitylamino)uracil <=> 5-Amino-6-(1-D-ribitylamino)uracil. Reaction R07280.
Step 5: New starting compound: D-Ribulose 5-phosphate <=> L-3,4-Dihydroxybutan-2-one 4-phosphate. D-Ribulose 5-phosphate <=> L-3,4-Dihydroxybutan-2-one 4-phosphate + Formate (R07281, EC 4.1.99.12). Catalysed by 3,4-dihydroxy 2-butanone 4-phosphate synthase: ribB (HU725_002655); 3,4-dihydroxy 2-butanone 4-phosphate synthase / GTP cyclohydrolase II: HU725_009320.
Step 6: 5-Amino-6-(1-D-ribitylamino)uracil + L-3,4-Dihydroxybutan-2-one 4-phosphate <=> 6,7-Dimethyl-8-(D-ribityl)lumazine. 5-Amino-6-(1-D-ribitylamino)uracil + L-3,4-Dihydroxybutan-2-one 4-phosphate <=> 6,7-Dimethyl-8-(D-ribityl)lumazine + 2 H2O + Orthophosphate (R04457, EC 2.5.1.78). Catalysed by 6,7-dimethyl-8-ribityllumazine synthase: ribE (HU725_002595).
Step 7: 6,7-Dimethyl-8-(D-ribityl)lumazine <=> Riboflavin. Reaction R00066.
Step 8: Riboflavin <=> FMN. ATP + Riboflavin <=> ADP + FMN (R00549, EC 2.7.1.26). Catalysed by riboflavin kinase / FMN adenylyltransferase: ribF (HU725_019825).
Step 9: FMN <=> FAD. ATP + FMN <=> Diphosphate + FAD (R00161, EC 2.7.7.2). Catalysed by riboflavin kinase / FMN adenylyltransferase: ribF.

Tryptophan biosynthesis, chorismate => tryptophan (module M00023, complete in this genome):
Step 1: Chorismate <=> Anthranilate. Chorismate + Ammonia <=> Anthranilate + Pyruvate + H2O (R00985, EC 4.1.3.27). Catalysed by anthranilate synthase component I: trpE (HU725_002085); anthranilate synthase component II: HU725_002095. Alternatively: Chorismate + L-Glutamine <=> Anthranilate + Pyruvate + L-Glutamate (R00986, EC 4.1.3.27). Catalysed by anthranilate synthase component I: trpE; anthranilate synthase component II: HU725_002095.
Step 2: Anthranilate <=> N-(5-Phospho-D-ribosyl)anthranilate. N-(5-Phospho-D-ribosyl)anthranilate + Diphosphate <=> Anthranilate + 5-Phospho-alpha-D-ribose 1-diphosphate (R01073, EC 2.4.2.18). Catalysed by anthranilate phosphoribosyltransferase: trpD (HU725_002100).
Step 3: N-(5-Phospho-D-ribosyl)anthranilate <=> 1-(2-Carboxyphenylamino)-1-deoxy-D-ribulose 5-phosphate. Reaction R03509.
Step 4: 1-(2-Carboxyphenylamino)-1-deoxy-D-ribulose 5-phosphate <=> Indoleglycerol phosphate. 1-(2-Carboxyphenylamino)-1-deoxy-D-ribulose 5-phosphate <=> Indoleglycerol phosphate + CO2 + H2O (R03508, EC 4.1.1.48). Catalysed by indole-3-glycerol phosphate synthase: trpC (HU725_002105).
Step 5: Indoleglycerol phosphate <=> L-Tryptophan. L-Serine + Indoleglycerol phosphate <=> L-Tryptophan + D-Glyceraldehyde 3-phosphate + H2O (R02722, EC 4.2.1.20). Catalysed by tryptophan synthase alpha chain: trpA (HU725_000165); tryptophan synthase beta chain: trpB (HU725_000170).

Leucine biosynthesis, 2-oxoisovalerate => 2-oxoisocaproate (module M00432, complete in this genome):
Step 1: 3-Methyl-2-oxobutanoic acid + Acetyl-CoA <=> alpha-Isopropylmalate. alpha-Isopropylmalate + CoA <=> Acetyl-CoA + 3-Methyl-2-oxobutanoic acid + H2O (R01213, EC 2.3.3.13). Catalysed by 2-isopropylmalate synthase: leuA (HU725_018095).
Step 2: alpha-Isopropylmalate <=> (2R,3S)-3-Isopropylmalate. alpha-Isopropylmalate <=> 2-Isopropylmaleate + H2O (R03968, EC 4.2.1.33). Catalysed by 3-isopropylmalate/(R)-2-methylmalate dehydratase large subunit: leuC (HU725_007125); 3-isopropylmalate/(R)-2-methylmalate dehydratase small subunit: leuD (HU725_007130). Then: (2R,3S)-3-Isopropylmalate <=> 2-Isopropylmaleate + H2O (R04001, EC 4.2.1.33). Catalysed by 3-isopropylmalate/(R)-2-methylmalate dehydratase large subunit: leuC; 3-isopropylmalate/(R)-2-methylmalate dehydratase small subunit: leuD.
Step 3: (2R,3S)-3-Isopropylmalate => 4-Methyl-2-oxopentanoate. (2R,3S)-3-Isopropylmalate + NAD+ <=> (2S)-2-Isopropyl-3-oxosuccinate + NADH + H+ (R04426, EC 1.1.1.85). Catalysed by 3-isopropylmalate dehydrogenase: leuB (HU725_007140). Then: 4-Methyl-2-oxopentanoate + CO2 <=> (2S)-2-Isopropyl-3-oxosuccinate (R01652). Non-enzymatic.

Phenylalanine biosynthesis, chorismate => phenylpyruvate => phenylalanine (module M00024, complete in this genome):
Step 1: Chorismate <=> Prephenate (R01715, EC 5.4.99.5). Catalysed by chorismate mutase / prephenate dehydratase: pheA (HU725_006230).
Step 2: Prephenate <=> Phenylpyruvate. Prephenate <=> Phenylpyruvate + H2O + CO2 (R01373, EC 4.2.1.51). Catalysed by chorismate mutase / prephenate dehydratase: pheA.
Step 3: Phenylpyruvate <=> L-Phenylalanine. L-Phenylalanine + 2-Oxoglutarate <=> Phenylpyruvate + L-Glutamate (R00694, EC 2.6.1.9). Catalysed by histidinol-phosphate aminotransferase: hisC.

dTDP-L-Rha biosynthesis, Glc-1P => dTDP-L-Rha (module M00793, complete in this genome):
Step 1: D-Glucose 1-phosphate <=> dTDP-glucose. dTTP + D-Glucose 1-phosphate <=> Diphosphate + dTDP-glucose (R02328, EC 2.7.7.24). Catalysed by glucose-1-phosphate thymidylyltransferase: rfbA (HU725_006340).
Step 2: dTDP-glucose <=> dTDP-4-oxo-6-deoxy-D-glucose. dTDP-glucose <=> dTDP-4-oxo-6-deoxy-D-glucose + H2O (R06513, EC 4.2.1.46). Catalysed by dTDP-glucose 4,6-dehydratase: rfbB (HU725_006350).
Step 3: dTDP-4-oxo-6-deoxy-D-glucose <=> dTDP-4-dehydro-beta-L-rhamnose (R06514, EC 5.1.3.13). Catalysed by dTDP-4-dehydrorhamnose 3,5-epimerase: rfbC (HU725_001225), rfbC (HU725_006335).
Step 4: dTDP-4-dehydro-beta-L-rhamnose <=> dTDP-L-rhamnose. Reaction R02777.

Cysteine biosynthesis, serine => cysteine (module M00021, complete in this genome):
Step 1: L-Serine <=> O-Acetyl-L-serine. L-Serine + Acetyl-CoA <=> O-Acetyl-L-serine + CoA (R00586, EC 2.3.1.30). Catalysed by serine O-acetyltransferase: HU725_010515, cysE (HU725_018770).
Step 2: O-Acetyl-L-serine + Hydrogen sulfide <=> L-Cysteine. O-Acetyl-L-serine + Hydrogen sulfide <=> L-Cysteine + Acetate (R00897, EC 2.5.1.47). Catalysed by cysteine synthase: cysK (HU725_016795).

C5 isoprenoid biosynthesis, non-mevalonate pathway (module M00096, partly present):
Step 1: D-Glyceraldehyde 3-phosphate + Pyruvate <=> 1-Deoxy-D-xylulose 5-phosphate. Pyruvate + D-Glyceraldehyde 3-phosphate <=> 1-Deoxy-D-xylulose 5-phosphate + CO2 (R05636, EC 2.2.1.7). Catalysed by 1-deoxy-D-xylulose-5-phosphate synthase: dxs (HU725_002640).
Step 2: 1-Deoxy-D-xylulose 5-phosphate <=> 2-C-Methyl-D-erythritol 4-phosphate. 2-C-Methyl-D-erythritol 4-phosphate + NADP+ <=> 1-Deoxy-D-xylulose 5-phosphate + NADPH + H+ (R05688, EC 1.1.1.267). Catalysed by 1-deoxy-D-xylulose-5-phosphate reductoisomerase: ispC (HU725_017570).
Step 3: 2-C-Methyl-D-erythritol 4-phosphate <=> 4-(Cytidine 5'-diphospho)-2-C-methyl-D-erythritol. 2-C-Methyl-D-erythritol 4-phosphate + CTP <=> 4-(Cytidine 5'-diphospho)-2-C-methyl-D-erythritol + Diphosphate (R05633, EC 2.7.7.60). Catalysed by 2-C-methyl-D-erythritol 4-phosphate cytidylyltransferase: ispD (HU725_017495).
Step 4: 4-(Cytidine 5'-diphospho)-2-C-methyl-D-erythritol <=> 2-Phospho-4-(cytidine 5'-diphospho)-2-C-methyl-D-erythritol. 4-(Cytidine 5'-diphospho)-2-C-methyl-D-erythritol + ATP <=> 2-Phospho-4-(cytidine 5'-diphospho)-2-C-methyl-D-erythritol + ADP (R05634, EC 2.7.1.148). Catalysed by 4-diphosphocytidyl-2-C-methyl-D-erythritol kinase: ispE (HU725_019330).
Step 5: 2-Phospho-4-(cytidine 5'-diphospho)-2-C-methyl-D-erythritol <=> 2-C-Methyl-D-erythritol 2,4-cyclodiphosphate. 2-Phospho-4-(cytidine 5'-diphospho)-2-C-methyl-D-erythritol <=> 2-C-Methyl-D-erythritol 2,4-cyclodiphosphate + CMP (R05637, EC 4.6.1.12). Catalysed by 2-C-methyl-D-erythritol 2,4-cyclodiphosphate synthase: ispF (HU725_017475).
Step 6: 2-C-Methyl-D-erythritol 2,4-cyclodiphosphate <=> 1-Hydroxy-2-methyl-2-butenyl 4-diphosphate. 2-C-Methyl-D-erythritol 2,4-cyclodiphosphate + 2 Reduced ferredoxin <=> 1-Hydroxy-2-methyl-2-butenyl 4-diphosphate + H2O + 2 Oxidized ferredoxin (R08689, EC 1.17.7.1). Catalysed by (E)-4-hydroxy-3-methylbut-2-enyl-diphosphate synthase: ispG (HU725_018705). Alternatively: 1-Hydroxy-2-methyl-2-butenyl 4-diphosphate + H2O + Oxidized flavodoxin <=> 2-C-Methyl-D-erythritol 2,4-cyclodiphosphate + Reduced flavodoxin (R10859, EC 1.17.7.3). Catalysed by (E)-4-hydroxy-3-methylbut-2-enyl-diphosphate synthase: ispG.
Step 7: 1-Hydroxy-2-methyl-2-butenyl 4-diphosphate <=> Isopentenyl diphosphate. 1-Hydroxy-2-methyl-2-butenyl 4-diphosphate + 2 Reduced ferredoxin + 2 H+ <=> Isopentenyl diphosphate + 2 Oxidized ferredoxin + H2O (R05884, EC 1.17.7.4). Catalysed by 4-hydroxy-3-methylbut-2-en-1-yl diphosphate reductase: ispH (HU725_019805).
Step 8: Isopentenyl diphosphate <=> Dimethylallyl diphosphate. Reaction R01123.

Lysine biosynthesis, DAP aminotransferase pathway, aspartate => lysine (module M00527, partly present):
Step 1: L-Aspartate <=> 4-Phospho-L-aspartate. Reaction R00480.
Step 2: 4-Phospho-L-aspartate <=> L-Aspartate 4-semialdehyde. L-Aspartate 4-semialdehyde + Orthophosphate + NADP+ <=> 4-Phospho-L-aspartate + NADPH + H+ (R02291, EC 1.2.1.11). Catalysed by aspartate-semialdehyde dehydrogenase: HU725_001655, asd (HU725_007145).
Step 3: L-Aspartate 4-semialdehyde <=> (2S,4S)-4-Hydroxy-2,3,4,5-tetrahydrodipicolinate. L-Aspartate 4-semialdehyde + Pyruvate <=> (2S,4S)-4-Hydroxy-2,3,4,5-tetrahydrodipicolinate + H2O (R10147, EC 4.3.3.7). Catalysed by 4-hydroxy-tetrahydrodipicolinate synthase: dapA (HU725_017060).
Step 4: (2S,4S)-4-Hydroxy-2,3,4,5-tetrahydrodipicolinate <=> 2,3,4,5-Tetrahydrodipicolinate. 2,3,4,5-Tetrahydrodipicolinate + NAD+ + H2O <=> (2S,4S)-4-Hydroxy-2,3,4,5-tetrahydrodipicolinate + NADH + H+ (R04198, EC 1.17.1.8). Catalysed by 4-hydroxy-tetrahydrodipicolinate reductase: dapB (HU725_003270). Alternatively: 2,3,4,5-Tetrahydrodipicolinate + NADP+ + H2O <=> (2S,4S)-4-Hydroxy-2,3,4,5-tetrahydrodipicolinate + NADPH + H+ (R04199, EC 1.17.1.8). Catalysed by 4-hydroxy-tetrahydrodipicolinate reductase: dapB.
Step 5: 2,3,4,5-Tetrahydrodipicolinate <=> LL-2,6-Diaminoheptanedioate. Reaction R07613.
Step 6: LL-2,6-Diaminoheptanedioate <=> meso-2,6-Diaminoheptanedioate (R02735, EC 5.1.1.7). Catalysed by diaminopimelate epimerase: dapF (HU725_000770).
Step 7: meso-2,6-Diaminoheptanedioate <=> L-Lysine. meso-2,6-Diaminoheptanedioate <=> L-Lysine + CO2 (R00451, EC 4.1.1.20). Catalysed by diaminopimelate decarboxylase: lysA (HU725_000775).

Glyoxylate cycle (module M00012, partly present):
Step 1: Acetyl-CoA + Oxaloacetate <=> Citrate. Citrate + CoA <=> Acetyl-CoA + H2O + Oxaloacetate (R00351, EC 2.3.3.1, 2.3.3.5). Catalysed by citrate synthase: gltA (HU725_015140); 2-methylcitrate synthase: prpC (HU725_008280).
Step 2: Citrate <=> cis-Aconitate. Citrate <=> cis-Aconitate + H2O (R01325, EC 4.2.1.3). Catalysed by aconitate hydratase 2 / 2-methylisocitrate dehydratase: acnB (HU725_008295); aconitate hydratase A / 2-methylisocitrate dehydratase: acnA (HU725_007510).
Step 3: cis-Aconitate <=> Isocitrate. Isocitrate <=> cis-Aconitate + H2O (R01900, EC 4.2.1.3). Catalysed by aconitate hydratase 2 / 2-methylisocitrate dehydratase: acnB; aconitate hydratase A / 2-methylisocitrate dehydratase: acnA.
Step 4: Isocitrate <=> Glyoxylate. Isocitrate <=> Succinate + Glyoxylate (R00479, EC 4.1.3.1). Catalysed by isocitrate/methylisocitrate lyase: aceA (HU725_014515).
Step 5: Acetyl-CoA + Glyoxylate <=> (S)-Malate. (S)-Malate + CoA <=> Acetyl-CoA + H2O + Glyoxylate (R00472, EC 2.3.3.9). Catalysed by malate synthase: HU725_001780.
Step 6: (S)-Malate <=> Oxaloacetate. Reaction R00342.

Trehalose biosynthesis, D-glucose-1P => trehalose (module M00565, partly present):
Step 1: D-Glucose 1-phosphate <=> ADP-glucose. Reaction R00948.
Step 2: ADP-glucose <=> Amylose. ADP-glucose + Amylose <=> ADP + Amylose (R02421, EC 2.4.1.21). Catalysed by starch synthase: glgA (HU725_008535).
Step 3: Amylose <=> Starch (R02110, EC 2.4.1.18). Catalysed by 1,4-alpha-glucan branching enzyme: glgB (HU725_008495).
Step 4: Starch <=> Maltodextrin. Starch + n H2O <=> (n+1) Maltodextrin (R11261, EC 3.2.1.68). Catalysed by isoamylase: glgX (HU725_008510).
Step 5: Maltodextrin <=> 1-alpha-D-[(1->4)-alpha-D-Glucosyl](n-1)-alpha-D-glucopyranoside (R01824, EC 5.4.99.15). Catalysed by (1->4)-alpha-D-glucan 1-alpha-D-glucosylmutase: HU725_008520.
Step 6: 1-alpha-D-[(1->4)-alpha-D-Glucosyl](n-1)-alpha-D-glucopyranoside <=> alpha,alpha-Trehalose. 1-alpha-D-[(1->4)-alpha-D-Glucosyl](n-1)-alpha-D-glucopyranoside + H2O <=> alpha,alpha-Trehalose + Maltodextrin (R11256, EC 3.2.1.141). Catalysed by maltooligosyltrehalose trehalohydrolase: treZ (HU725_008530).

Ornithine-ammonia cycle (module M00978, partly present):
Step 1: Ammonia <=> L-Glutamine. ATP + L-Glutamate + Ammonia <=> ADP + Orthophosphate + L-Glutamine (R00253, EC 6.3.1.2). Catalysed by glutamine synthetase: HU725_010575, glnT (HU725_012845), glnT (HU725_013635), HU725_016155, HU725_016675, glnA (HU725_021270), HU725_021905, HU725_021910, HU725_022345.
Step 2: L-Glutamine <=> Carbamoyl phosphate. 2 ATP + L-Glutamine + HCO3- + H2O <=> 2 ADP + Orthophosphate + L-Glutamate + Carbamoyl phosphate (R00575, EC 6.3.5.5). Catalysed by carbamoyl-phosphate synthase large subunit: carB (HU725_003280); carbamoyl-phosphate synthase small subunit: carA (HU725_003275).
Step 3: Carbamoyl phosphate <=> L-Citrulline. Carbamoyl phosphate + L-Ornithine <=> Orthophosphate + L-Citrulline (R01398, EC 2.1.3.3). Catalysed by ornithine carbamoyltransferase: argF (HU725_005145), HU725_018220.
Step 4: L-Citrulline <=> N-(L-Arginino)succinate. ATP + L-Citrulline + L-Aspartate <=> AMP + Diphosphate + N-(L-Arginino)succinate (R01954, EC 6.3.4.5). Catalysed by argininosuccinate synthase: HU725_005190.
Step 5: N-(L-Arginino)succinate <=> L-Arginine. N-(L-Arginino)succinate <=> Fumarate + L-Arginine (R01086, EC 4.3.2.1). Catalysed by argininosuccinate lyase: argH (HU725_000825).
Step 6: L-Arginine <=> CO2 + Ammonia. Reaction R13308.

C10-C20 isoprenoid biosynthesis, bacteria (module M00364, partly present):
Step 1: Dimethylallyl diphosphate + Isopentenyl diphosphate <=> Geranyl diphosphate. Dimethylallyl diphosphate + Isopentenyl diphosphate <=> Diphosphate + Geranyl diphosphate (R01658, EC 2.5.1.1). Catalysed by geranylgeranyl diphosphate synthase, type II: ispA (HU725_002645).
Step 2: Geranyl diphosphate + Isopentenyl diphosphate <=> trans,trans-Farnesyl diphosphate. Geranyl diphosphate + Isopentenyl diphosphate <=> Diphosphate + trans,trans-Farnesyl diphosphate (R02003, EC 2.5.1.10). Catalysed by geranylgeranyl diphosphate synthase, type II: ispA.
Step 3: trans,trans-Farnesyl diphosphate + Isopentenyl diphosphate <=> Geranylgeranyl diphosphate. trans,trans-Farnesyl diphosphate + Isopentenyl diphosphate <=> Diphosphate + Geranylgeranyl diphosphate (R02061, EC 2.5.1.29). Catalysed by geranylgeranyl diphosphate synthase, type II: ispA.

Threonine biosynthesis, aspartate => homoserine => threonine (module M00018, partly present):
Step 1: L-Aspartate <=> 4-Phospho-L-aspartate. Reaction R00480.
Step 2: 4-Phospho-L-aspartate <=> L-Aspartate 4-semialdehyde. Reaction R02291 (HU725_001655, asd), as in step 2 of module M00527.
Step 3: L-Aspartate 4-semialdehyde <=> L-Homoserine. Reaction R01773 or R01775.
Step 4: L-Homoserine <=> O-Phospho-L-homoserine. ATP + L-Homoserine <=> ADP + O-Phospho-L-homoserine (R01771, EC 2.7.1.39). Catalysed by homoserine kinase type II: HU725_000365.
Step 5: O-Phospho-L-homoserine <=> L-Threonine. O-Phospho-L-homoserine + H2O <=> L-Threonine + Orthophosphate (R01466, EC 4.2.3.1). Catalysed by threonine synthase: thrC (HU725_017900).

Further reactions:
* 3-Oxo-OPC8-CoA <=> OPC6-CoA. OPC6-CoA + Acetyl-CoA <=> CoA + 3-Oxo-OPC8-CoA (R07891, EC 2.3.1.16). Catalysed by acetyl-CoA acyltransferase: fadA (HU725_007625).
* 3-Oxo-OPC6-CoA <=> OPC4-CoA. OPC4-CoA + Acetyl-CoA <=> CoA + 3-Oxo-OPC6-CoA (R07895, EC 2.3.1.16). Catalysed by acetyl-CoA acyltransferase: fadA.
* 3-Oxo-OPC4-CoA <=> (+)-7-Isojasmonic acid CoA. (+)-7-Isojasmonic acid CoA + Acetyl-CoA <=> CoA + 3-Oxo-OPC4-CoA (R07899, EC 2.3.1.16). Catalysed by acetyl-CoA acyltransferase: fadA.
* Acetyl-CoA <=> Acetoacetyl-CoA. 2 Acetyl-CoA <=> CoA + Acetoacetyl-CoA (R00238, EC 2.3.1.16, 2.3.1.9). Catalysed by acetyl-CoA C-acetyltransferase: HU725_003765, HU725_009525, HU725_014835, HU725_019955; acetyl-CoA acyltransferase: fadA.
* trans-Anhydromevalonate 5-phosphate <=> Isopentenyl phosphate. trans-Anhydromevalonate 5-phosphate <=> Isopentenyl phosphate + CO2 (R12895, EC 4.1.1.126). Catalysed by flavin prenyltransferase: ubiX.
* 2-Phosphoglycolate <=> Glycolate. 2-Phosphoglycolate + H2O <=> Glycolate + Orthophosphate (R01334, EC 3.1.3.18). Catalysed by phosphoglycolate phosphatase: HU725_006935.
* Glycolate + Oxygen <=> Glyoxylate + Hydrogen peroxide (R00475, EC 1.1.3.15). Catalysed by glycolate dehydrogenase FAD-linked subunit: glcD (HU725_009635); glycolate dehydrogenase FAD-binding subunit: glcE (HU725_009630); glycolate dehydrogenase iron-sulfur subunit: glcF (HU725_009625).
* Glycine <=> L-Serine. 5,10-Methylenetetrahydrofolate + Glycine + H2O <=> Tetrahydrofolate + L-Serine (R00945, EC 2.1.2.1). Catalysed by glycine hydroxymethyltransferase: HU725_001575.
* Hydroxypyruvate <=> D-Glycerate. D-Glycerate + NAD+ <=> Hydroxypyruvate + NADH + H+ (R01388, EC 1.1.1.81). Catalysed by glyoxylate/hydroxypyruvate/2-ketogluconate reductase: HU725_003955.
* Hydroxypyruvate <=> D-Glycerate. D-Glycerate + NADP+ <=> Hydroxypyruvate + NADPH + H+ (R01392, EC 1.1.1.79, 1.1.1.81). Catalysed by glyoxylate/hydroxypyruvate/2-ketogluconate reductase: HU725_003955.
* Glycine <=> Ammonia. Glycine + Tetrahydrofolate + NAD+ <=> 5,10-Methylenetetrahydrofolate + Ammonia + CO2 + NADH + H+ (R01221, EC 1.4.1.27). Catalysed by glycine cleavage system P protein (glycine dehydrogenase): gcvP (HU725_018245), gcvP (HU725_021955); dihydrolipoyl dehydrogenase: lpdA (HU725_015105), lpdA (HU725_016180), lpdA (HU725_022700); glycine cleavage system T protein (aminomethyltransferase): gcvT (HU725_018255), gcvT (HU725_021965); glycine cleavage system H protein: gcvH (HU725_018240), gcvH (HU725_021960).
* Demethylmenaquinol <=> Menaquinol. Demethylmenaquinol + S-Adenosyl-L-methionine <=> Menaquinol + S-Adenosyl-L-homocysteine (R09736, EC 2.1.1.163). Catalysed by demethylmenaquinone methyltransferase / 2-methoxy-6-polyprenyl-1,4-benzoquinol methylase: ubiE.
* 3,4-Dihydroxy-L-phenylalanine <=> 4,5-seco-Dopa. 3,4-Dihydroxy-L-phenylalanine + Oxygen <=> 4,5-seco-Dopa (R08836, EC 1.13.11.-). Catalysed by 4,5-DOPA dioxygenase extradiol: HU725_006710.
* D-Fructose 6-phosphate <=> D-Mannose 6-phosphate. D-Mannose 6-phosphate <=> D-Fructose 6-phosphate (R00772, EC 5.3.1.8). Catalysed by mannose-1-phosphate guanylyltransferase / mannose-6-phosphate isomerase: HU725_006270.
* D-Mannose 1-phosphate <=> GDP-mannose. GTP + D-Mannose 1-phosphate <=> Diphosphate + GDP-mannose (R00885, EC 2.7.7.13). Catalysed by mannose-1-phosphate guanylyltransferase / mannose-6-phosphate isomerase: HU725_006270.
* Anthraniloyl-CoA <=> 2-Methylquinolin-4-ol. Anthraniloyl-CoA + 2 Malonyl-CoA <=> 2-Methylquinolin-4-ol + 3 CO2 + 3 CoA (R12049, EC 2.3.1.-). Catalysed by acyl carrier protein: acpP (HU725_006975).
* Indoleglycerol phosphate <=> Indole. Indoleglycerol phosphate <=> Indole + D-Glyceraldehyde 3-phosphate (R02340, EC 4.2.1.20). Catalysed by tryptophan synthase alpha chain: trpA; tryptophan synthase beta chain: trpB.
